EMBL GEMs Lactobacillus siliginis DSM 22696: Butanoate metabolism
Organism: Lactobacillus siliginis DSM 22696
5 reactions and 2 genes.
The model file names no subsystems; reactions are grouped by the subsystem or pathway that their identifiers have in BiGG, VMH, KEGG or MetaCyc, so a group may be only a fragment of its pathway.

reaction | equation | compartment | EC | gene rule | PMID
Acetoin dehydrogenase | NAD+ + R Acetoin => H+ + NADH + Diacetyl | cytosol | 1.1.1.303 | WP_057811512.1 | -
Acetoin dehydrogenase | NADP+ + R Acetoin => H+ + NADPH + Diacetyl | cytosol | - | WP_057811512.1 | -
Butyrate kinase | ATP + Butyrate (n-C4:0) => ADP + Butanoyl phosphate | cytosol | 2.7.2.7 | - | -
Phosphate butyryltransferase | Butanoyl-CoA + Phosphate <=> CoA + Butanoyl phosphate | cytosol | 2.3.1.19 | WP_057809298.1 | -
HCO3 equilibration reaction | CO2 + H2O <=> H+ + Bicarbonate | cytosol | 4.2.1.1 | none (spontaneous) | -

Genes: WP_057811512.1, WP_057809298.1